One subsystem of AGORA2 Bacteroides nov ERR1022359, a genome-scale metabolic model of Bacteroides nov ERR1022359, version 2.01: 11 reactions and 10 genes.

- D-Erythrose 4-phosphate + H2O + Phosphoenolpyruvate => 2-Dehydro-3-deoxy-D-arabino-heptonate 7-phosphate + phosphate in the cytosol. 3-deoxy-D-arabino-heptulosonate 7-phosphate synthetase (EC 4.1.2.15), encoded by ERR1022359.contigs.RAST.CDS.2038 and unknown genes.
- 2-Dehydro-3-deoxy-D-arabino-heptonate 7-phosphate => 3-Dehydroquinate + phosphate in the cytosol. 3-dehydroquinate synthase (EC 4.2.3.4), encoded by ERR1022359.contigs.RAST.CDS.2282.
- 3-Dehydroquinate => 3-Dehydroshikimate + H2O in the cytosol. 3-dehydroquinate dehydratase, irreversible (EC 4.2.1.10), encoded by ERR1022359.contigs.RAST.CDS.1141.
- 3-Dehydroshikimate + H+ + NADPH <=> NADP+ + Shikimate in the cytosol. shikimate dehydrogenase (EC 1.1.1.25), encoded by ERR1022359.contigs.RAST.CDS.2119.
- ATP + Shikimate => ADP + H+ + Shikimate 5-phosphate in the cytosol. shikimate kinase (EC 2.7.1.71), encoded by ERR1022359.contigs.RAST.CDS.1034.
- Phosphoenolpyruvate + Shikimate 5-phosphate <=> 5-O-(1-Carboxyvinyl)-3-phosphoshikimate + phosphate in the cytosol. 3-phosphoshikimate 1-carboxyvinyltransferase (EC 2.5.1.19), encoded by ERR1022359.contigs.RAST.CDS.1011.
- 5-O-(1-Carboxyvinyl)-3-phosphoshikimate => chorismate + phosphate in the cytosol. chorismate synthase (EC 4.2.3.5), encoded by ERR1022359.contigs.RAST.CDS.1247.
- chorismate => Prephenate in the cytosol. chorismate mutase (EC 5.4.99.5), no gene assigned.
- L-Arogenate + Oxaloacetate <=> L-aspartate + Prephenate in the cytosol. L-arogenate:2-oxoglutarate aminotransferase (EC 2.6.1.57), encoded by ERR1022359.contigs.RAST.CDS.2037.
- H+ + Prephenate => CO2 + H2O + keto-phenylpyruvate in the cytosol. prephenate dehydratase (EC 4.2.1.51), encoded by ERR1022359.contigs.RAST.CDS.2036.
- 2-Oxoglutarate + L-phenylalanine <=> L-glutamate + keto-phenylpyruvate in the cytosol. Phenylalanine Transaminase (EC 2.6.1.1, 2.6.1.42, 2.6.1.5, 2.6.1.57, 2.6.1.58, 2.6.1.9), encoded by ERR1022359.contigs.RAST.CDS.2037 or (ERR1022359.contigs.RAST.CDS.1263 and unknown gene).

Genes: ERR1022359.contigs.RAST.CDS.1247, ERR1022359.contigs.RAST.CDS.2038, ERR1022359.contigs.RAST.CDS.2282, ERR1022359.contigs.RAST.CDS.1141, ERR1022359.contigs.RAST.CDS.2037, ERR1022359.contigs.RAST.CDS.1263, ERR1022359.contigs.RAST.CDS.2036, ERR1022359.contigs.RAST.CDS.1011, ERR1022359.contigs.RAST.CDS.2119, ERR1022359.contigs.RAST.CDS.1034

Subsystem: Phenylalanine metabolism